Lactobacillus fermentum strain SHI-2 (Tjmoutinho/Lactobacillus), a genome-scale metabolic model of Limosilactobacillus fermentum: subsystems with one or two reactions
The model file names no subsystems; reactions are grouped by the subsystem or pathway that their identifiers have in BiGG, VMH, KEGG or MetaCyc, so a group may be only a fragment of its pathway.

Benzoate degradation
1. (S)-3-Hydroxybutanoyl-CoA:NADP+ oxidoreductase (rxn01452_c), EC 1.1.1.157
   NADP + (S)-3-Hydroxybutyryl-CoA <=> NADPH + H+ + Acetoacetyl-CoA  (cytosol)
   Genes: 1613_._156_._peg_._1725 or 1613_._156_._peg_._1725
2. 4-Carboxymuconolactone carboxy-lyase (rxn02483_c), EC 4.1.1.44
   H+ + 4-Carboxymuconolactone => CO2 + 3-oxoadipate-enol-lactone  (cytosol)
   Genes: 1613_._156_._peg_._44

Limonene and pinene degradation
1. trans-2-Methyl-5-isopropylhexa-2,5-dienal dehydrogenase (rxn04271_c), EC 1.2.1.-
   H2O + NAD + trans-2-Methyl-5-isopropylhexa-2,5-dienal <=> NADH + 2 H+ + trans-2-Methyl-5-isopropylhexa-2,5-dienoic acid  (cytosol)
   Genes: 1613_._156_._peg_._568
2. cis-2-Methyl-5-isopropylhexa-2,5-dienal dehydrogenase (rxn04270_c), EC 1.2.1.-
   H2O + NAD + cis-2-Methyl-5-isopropylhexa-2,5-dienal <=> NADH + 2 H+ + cis-2-Methyl-5-isopropylhexa-2,5-dienoic acid  (cytosol)
   Genes: 1613_._156_._peg_._568

S-adenosyl-L-methionine cycle I
1. S-ribosylhomocysteine lyase (rxn05958_c), EC 4.4.1.21
   S-Ribosylhomocysteine => Homocysteine + 4-5-dihydroxy-2-3-pentanedione  (cytosol)
   Genes: 1613_._156_._peg_._1609

Methane metabolism
1. D-arabino-hex-3-ulose-6-phosphate isomerase (rxn03644_c), EC 5.3.1.27
   D-arabino-6-Phospho-hex-3-ulose <=> D-fructose-6-phosphate  (cytosol)
   Genes: 1613_._156_._peg_._249
2. ATP:D-fructose-6-phosphate 1-phosphotransferase (rxn00545_c), EC 2.7.1.11
   ATP + D-fructose-6-phosphate <=> ADP + H+ + D-fructose-1,6-bisphosphate  (cytosol)
   Genes: 1613_._156_._peg_._1676 or 1613_._156_._peg_._921

superpathway of purines degradation in plants
1. Guanosine aminohydrolase (rxn01547_c), EC 3.5.4.15
   H2O + H+ + Guanosine <=> NH3 + Xanthosine  (cytosol)
   Genes: 1613_._156_._peg_._1116

homospermidine biosynthesis
1. Spermidine:putrescine 4-aminobutyltransferase (propane-1,3-diamine-forming) (rxn01405_c), EC 2.5.1.44, 2.5.1.45
   Putrescine + Spermidine <=> 1,3-Propanediamine + Homospermidine  (cytosol)
   Genes: 1613_._156_._peg_._615

(aminomethyl)phosphonate degradation
1. diphosphate phosphohydrolase (rxn00001_c), EC 3.6.1.1
   H2O + PPi => 2 Phosphate + H+  (cytosol)
   Genes: 1613_._156_._peg_._522

Lipopolysaccharide biosynthesis
1. phosphoenolpyruvate:D-arabinose-5-phosphate C-(1-carboxyvinyl)transferase (phosphate-hydrolysing, 2-carboxy-2-oxoethyl-forming) (rxn02331_c), EC 2.5.1.55, 4.1.2.16
   H2O + Phosphoenolpyruvate + D-Arabinose5-phosphate => Phosphate + 3-Deoxy-D-manno-octulosonate8-phosphate  (cytosol)
   Genes: 1613_._156_._peg_._1426
2. CTP:3-deoxy-D-manno-octulosonate cytidylyltransferase (rxn02405_c), EC 2.7.7.38
   CTP + KDO => PPi + H+ + CMP-KDO  (cytosol)
   Genes: 1613_._156_._peg_._480

Tropane, piperidine and pyridine alkaloid biosynthesis
1. Putrescine:putrescine 4-aminobutyltransferase (ammonia-forming) (rxn00015_c), EC 2.5.1.44
   2 Putrescine <=> NH3 + Homospermidine  (cytosol)
   Genes: 1613_._156_._peg_._615

Phosphonate and phosphinate metabolism
1. CTP:ethanolamine-phosphate cytidylyltransferase (rxn02961_c), EC 2.7.7.14
   CTP + Ciliatine <=> PPi + H+ + CMPciliatine  (cytosol)
   Genes: 1613_._156_._peg_._963

Ascorbate and aldarate metabolism
1. galactarate hydro-lyase (5-dehydro-4-deoxy-D-glucarate-forming) (rxn03887_c), EC 4.2.1.42
   D-Mucic acid => H2O + 5-Dehydro-4-deoxy-D-glucarate  (cytosol)
   Genes: 1613_._156_._peg_._752
2. rxn07493 (rxn07493_c), EC 2.7.7.-, 2.7.7.69
   Phosphate + H+ + GDP-L-galactose <=> GDP + L-Galactose 1-phosphate  (cytosol)
   Genes: 1613_._156_._peg_._543

2-deoxy-D-glucose 6-phosphate degradation
1. 2-deoxy-D-gluconate 3-dehydrogenase (rxn02842_c), EC 1.1.1.125
   NAD + 2-Deoxy-D-gluconate <=> NADH + H+ + 3-Dehydro-2-deoxy-D-gluconate  (cytosol)
   Genes: 1613_._156_._peg_._1342

Inositol phosphate metabolism
1. 1D-myo-Inositol 1-phosphate phosphohydrolase (rxn00881_c), EC 3.1.3.25
   H2O + Inositol 1-phosphate => Phosphate + L-Inositol  (cytosol)
   Genes: 1613_._156_._peg_._1924
2. 1D-myo-Inositol 4-phosphate phosphohydrolase (rxn00882_c), EC 3.1.3.25
   H2O + Inositol 4-phosphate => Phosphate + L-Inositol  (cytosol)
   Genes: 1613_._156_._peg_._1924

pyruvate fermentation to opines
1. N-(D-1-carboxyethyl)-beta-alanine:NAD+ oxidoreductase (beta-alanine-forming) (rxn00655_c), EC 1.5.1.26
   H2O + NAD + beta-Alanopine <=> NADH + Pyruvate + H+ + beta-Alanine  (cytosol)
   Genes: 1613_._156_._peg_._540

L-proline biosynthesis II (from arginine)
1. L-Citrulline N5-carbamoyldihydrolase (rxn00465_c), EC 3.5.1.20
   H2O + 2 H+ + Citrulline <=> CO2 + NH3 + Ornithine  (cytosol)
   Genes: 1613_._156_._peg_._1778

Steroid biosynthesis
1. rxn07312 (rxn07312_c), EC 2.1.1.41
   S-Adenosyl-L-methionine + Cycloartenol <=> S-Adenosyl-homocysteine + H+ + 24-Methylenecycloartanol  (cytosol)
   Genes: 1613_._156_._peg_._541
2. S-Adenosyl-L-methionine:zymosterol C-methyltransferase (rxn03063_c), EC 2.1.1.41
   S-Adenosyl-L-methionine + Zymosterol <=> S-Adenosyl-homocysteine + H+ + Fecosterol  (cytosol)
   Genes: 1613_._156_._peg_._541

fructan biosynthesis
1. sucrose:sucrose 1'-beta-D-fructosyltransferase (rxn00012_c), EC 2.4.1.99
   2 Sucrose <=> D-Glucose + 1F-beta-D-Fructosylsucrose  (cytosol)
   Genes: 1613_._156_._peg_._1448 or 1613_._156_._peg_._761

glycerol degradation I
1. glycerol transport in/out via diffusion reversible (rxn05581_c)
   Glycerol [cytosol] <=> Glycerol [extracellular]
   Genes: 1613_._156_._peg_._1413

citrate lyase activation
1. ATP:3'-dephospho-CoA 5-triphosphoribosyltransferase (rxn09320_c), EC 2.4.2.52, 2.7.8.25
   ATP + Dephospho-CoA <=> Adenine + 2'-(5''-triphosphoribosyl)-3'-dephospho-CoA  (cytosol)
   Genes: 1613_._156_._peg_._447

Sphingolipid metabolism
1. Acylneuraminyl hydrolase (rxn02821_c), EC 3.2.1.18
   Neu5Ac + Cerebroside <=> H2O + GM4  (cytosol)
   Genes: 1613_._156_._peg_._1594 or 1613_._156_._peg_._1595 or 1613_._156_._peg_._1596 or 1613_._156_._peg_._255 or 1613_._156_._peg_._256

Clavulanic acid biosynthesis
1. rxn03762 (rxn03762_c), EC 2.5.1.66
   L-Arginine + Glyceraldehyde3-phosphate <=> Phosphate + H+ + L-N2-(2-Carboxyethyl)arginine  (cytosol)
   Genes: 1613_._156_._peg_._434 or 1613_._156_._peg_._715

Aminobenzoate degradation
1. Acylamide aminohydrolase (rxn03869_c), EC 3.5.1.4
   H2O + Benzamide => NH3 + Benzoate  (cytosol)
   Genes: 1613_._156_._peg_._824

acetyl-CoA fermentation to butanoate II
1. (S)-3-Hydroxybutanoyl-CoA:NADP+ oxidoreductase (rxn03861_c), EC 1.1.1.157, 1.1.1.36
   NADP + 3-Hydroxybutanoyl-CoA <=> NADPH + 2 H+ + Acetoacetyl-CoA  (cytosol)
   Genes: 1613_._156_._peg_._1725

Synthesis and degradation of ketone bodies
1. acetyl-CoA:acetoacetyl-CoA C-acetyltransferase (thioester-hydrolysing, carboxymethyl-forming) (rxn01454_c), EC 2.3.3.10, 4.1.3.5
   H2O + Acetyl-CoA + Acetoacetyl-CoA => CoA + H+ + HMG-CoA  (cytosol)
   Genes: 1613_._156_._peg_._492

1,3-propanediol biosynthesis (engineered)
1. D-glucose transport in via proton symport (rxn05573_c)
   D-Glucose [extracellular] + H+ [extracellular] <=> D-Glucose [cytosol] + H+ [cytosol]
   Genes: 1613_._156_._peg_._1158

Ether lipid metabolism
1. rxn07261 (rxn07261_c), EC 2.7.8.1
   CMP + 2 H+ + Plasmenylethanolamine <=> CDPethanolamine + 1-Alkenyl-2-acylglycerol  (cytosol)
   Genes: 1613_._156_._peg_._1953
2. CDPethanolamine:1-alkyl-2-acylglycerol ethanolaminephosphotransferase (rxn07100_c), EC 2.7.8.1
   CDPethanolamine + 1-Alkyl-2-acylglycerol <=> CMP + 2 H+ + 1-Alkyl-2-acylglycerophosphoethanolamine  (cytosol)
   Genes: 1613_._156_._peg_._1953

Lipoic acid metabolism
1. ATP:lipoate adenylyltransferase (rxn07584_c), EC 2.7.7.63
   ATP + Lipoate <=> PPi + Lipoyl-AMP  (cytosol)
   Genes: 1613_._156_._peg_._39 or 1613_._156_._peg_._392 or 1613_._156_._peg_._595

succinoglycan biosynthesis
1. UDP galactose:undecaprenyl-phosphate galactose phosphotransferase (rxn01119_c), EC 2.7.8.6
   UDP-galactose + Undecaprenylphosphate <=> UMP + alpha-D-Galactosyl-diphosphoundecaprenol  (cytosol)
   Genes: 1613_._156_._peg_._324

Polycyclic aromatic hydrocarbon degradation
1. rxn03921 (rxn03921_c), EC 1.2.1.-
   H2O + NAD + 1-Hydroxy-2-naphthaldehyde <=> NADH + 2 H+ + 1-Hydroxy-2-naphthoate  (cytosol)
   Genes: 1613_._156_._peg_._568
2. 2-formylbenzoate:NAD+ oxidoreductase (rxn03915_c), EC 1.2.1.78
   H2O + NAD + o-Formylbenzoic acid <=> NADH + 2 H+ + Phthalate  (cytosol)
   Genes: 1613_._156_._peg_._568

Lysine degradation
1. 6-Amino-2-oxohexanoate cyclation (rxn02916_c)
   2-Oxo-6-aminocaproate => H2O + H+ + delta1-Piperideine-2-carboxylate  (cytosol)
2. N2-(D-1-carboxylethyl)-L-lysine:NADP+ oxidoreductase (L-lysine-forming) (rxn00314_c), EC 1.5.1.16
   H2O + NADP + Lysopine <=> NADPH + Pyruvate + L-Lysine + H+  (cytosol)
   Genes: 1613_._156_._peg_._758

Chloroalkane and chloroalkene degradation
1. trans-3-Chloro-2-propene-1-ol:NAD+ oxidoreductase (rxn14054_c), EC 1.1.1.1
   NAD + trans-3-Chloro-2-propene-1-ol <=> NADH + H+ + 3-Chloroallyl aldehyde  (cytosol)
   Genes: 1613_._156_._peg_._1429 or 1613_._156_._peg_._1483 or 1613_._156_._peg_._1633 or 1613_._156_._peg_._1685 or 1613_._156_._peg_._94
2. cis-3-Chloro-2-propene-1-ol:NAD+ oxidoreductase (rxn14089_c), EC 1.1.1.1
   NAD + cis-3-Chloro-2-propene-1-ol <=> NADH + H+ + cis-3-Chloroallyl aldehyde  (cytosol)
   Genes: 1613_._156_._peg_._1429 or 1613_._156_._peg_._1483 or 1613_._156_._peg_._1633 or 1613_._156_._peg_._1685 or 1613_._156_._peg_._94

Flavone and flavonol biosynthesis
1. S-Adenosyl-L-methionine:5,7,4'-trihydroxyflavone 4'-O-methyltransferase (rxn02548_c), EC 2.1.1.75
   S-Adenosyl-L-methionine + Apigenin <=> S-Adenosyl-homocysteine + H+ + Acacetin  (cytosol)
   Genes: 1613_._156_._peg_._1185

rubber biosynthesis
1. Farnesyl diphosphate:Isopentenyl diphosphate farnesyl cistransferase (rxn03843_c), EC 2.5.1.-
   Isopentenyldiphosphate + Farnesyldiphosphate => PPi + H+ + trans,trans,cis-Geranylgeranyl diphosphate  (cytosol)
   Genes: 1613_._156_._peg_._481

beta-Alanine metabolism
1. beta-alanyl-CoA ammonia-lyase (acryloyl-CoA-forming) (rxn02182_c), EC 4.3.1.6
   beta-Alanyl-CoA <=> NH3 + Acrylyl-CoA  (cytosol)
   Genes: 1613_._156_._peg_._79
2. 3-aminopropanal:NAD+ oxidoreductase (rxn00653_c), EC 1.2.1.-, 1.2.1.19, 1.2.1.3
   NADH + 2 H+ + beta-Alanine <=> H2O + NAD + 3-Aminopropanal  (cytosol)
   Genes: 1613_._156_._peg_._93

Nitrogen metabolism
1. nitrite:NADP+ oxidoreductase (rxn00572_c), EC 1.7.1.2, 1.7.1.3
   H2O + NADP + Nitrite <=> NADPH + H+ + Nitrate  (cytosol)
   Genes: 1613_._156_._peg_._838

sophoraflavanone G biosynthesis
1. dimethylallyl-diphosphate:leachianone-G 2''-dimethylallyltransferase (rxn14090_c), EC 2.5.1.71
   DMAPP + Leachianone G <=> PPi + H+ + Sophoraflavanone G  (cytosol)
   Genes: 1613_._156_._peg_._992

heterolactic fermentation
1. rxn11040 (rxn11040_c), EC 1.1.1.343, 1.1.1.44
   NAD + 6-Phospho-D-gluconate <=> NADH + CO2 + D-Ribulose5-phosphate  (cytosol)
   Genes: 1613_._156_._peg_._1345

ATP biosynthesis
1. F(1)-ATPase (rxn10042_c), EC 3.6.3.14, 7.1.2.2
   ADP [cytosol] + Phosphate [cytosol] + 4 H+ [extracellular] <=> H2O [cytosol] + ATP [cytosol] + 3 H+ [cytosol]
   Genes: 1613_._156_._peg_._436 and 1613_._156_._peg_._437 and 1613_._156_._peg_._438 and 1613_._156_._peg_._439 and 1613_._156_._peg_._440

Carbon fixation in photosynthetic organisms
1. D-fructose-6-phosphate D-erythrose-4-phosphate-lyase (adding phosphate; acetyl-phosphate-forming) (rxn00548_c), EC 4.1.2.22
   Phosphate + D-fructose-6-phosphate => H2O + Acetylphosphate + D-Erythrose4-phosphate  (cytosol)
   Genes: 1613_._156_._peg_._1396
2. D-Fructose 6-phosphate:D-glyceraldehyde-3-phosphate glycolaldehyde transferase (rxn00785_c), EC 2.2.1.1
   D-fructose-6-phosphate + Glyceraldehyde3-phosphate <=> D-Xylulose5-phosphate + D-Erythrose4-phosphate  (cytosol)
   Genes: 1613_._156_._peg_._406 or 1613_._156_._peg_._409

D-Alanine metabolism
1. alanine racemase (rxn00283_c), EC 5.1.1.1
   L-Alanine <=> D-Alanine  (cytosol)
   Genes: 1613_._156_._peg_._913 or 1613_._156_._peg_._1434
2. D-AlanineD-Alanine ligase (ADP-forming) (rxn00851_c), EC 6.3.2.4
   ATP + 2 D-Alanine => ADP + Phosphate + H+ + Ala-Ala  (cytosol)

superpathway of methylglyoxal degradation
1. D-lactate dehydrogenase (rxn08783_c), EC 1.1.-.-, 1.1.2.4, 1.1.5.-
   D-Lactate + Ubiquinone-8 => Pyruvate + Ubiquinol-8  (cytosol)
   Genes: 1613_._156_._peg_._2 or 1613_._156_._peg_._2012 or 1613_._156_._peg_._826 or 1613_._156_._peg_._866

aerobic respiration I (cytochrome c)
1. dihydronicotinamide adenine dinucleotide-coenzyme Q reductase (rxn08975_c), EC 1.6.5.2, 1.6.5.3, 1.6.5.9
   NADH + H+ + Ubiquinone-8 => NAD + Ubiquinol-8  (cytosol)
   Genes: 1613_._156_._peg_._1224

dibenzothiophene desulfurization
1. 2'-hydroxybiphenyl-2-sulfinate sulfohydrolase (rxn05060_c), EC 3.13.1.3
   H2O + 2'-Hydroxybiphenyl-2-sulfinate <=> Sulfite + 2-Biphenylol  (cytosol)
   Genes: 1613_._156_._peg_._1444

Toluene degradation
1. (3S)-3-Hydroxyacyl-CoA:NAD+ oxidoreductase (rxn03860_c), EC 1.1.1.35
   NAD + (Hydroxymethylphenyl)succinyl-CoA <=> NADH + H+ + Benzoylsuccinyl-CoA  (cytosol)
   Genes: 1613_._156_._peg_._1725

Carotenoid biosynthesis
1. violaxanthin-neoxanthin isomerase (epoxide-opening) (rxn04757_c), EC 5.3.99.9
   Violaxanthin <=> Neoxanthin  (cytosol)
   Genes: 1613_._156_._peg_._1121 or 1613_._156_._peg_._1456 or 1613_._156_._peg_._884
2. violaxanthin-neoxanthin isomerase (epoxide-opening) (rxn04760_c), EC 5.3.99.9
   9'-cis-Neoxanthin <=> 9-cis-Violaxanthin  (cytosol)
   Genes: 1613_._156_._peg_._1121 or 1613_._156_._peg_._1456 or 1613_._156_._peg_._884

Cyanoamino acid metabolism
1. (Z)-phenylacetaldehyde-oxime hydro-lyase (rxn07454_c), EC 4.99.1.7
   (Z)-Phenylacetaldehyde oxime <=> H2O + Benzyl cyanide  (cytosol)
   Genes: 1613_._156_._peg_._913

Metabolism of xenobiotics by cytochrome P450
1. Trichloroethanol:NAD+ oxidoreductase (rxn04908_c), EC 1.1.1.1
   NADH + H+ + Chloral hydrate <=> H2O + NAD + Trichloroethanol  (cytosol)
   Genes: 1613_._156_._peg_._1429 or 1613_._156_._peg_._1483 or 1613_._156_._peg_._1633 or 1613_._156_._peg_._1685 or 1613_._156_._peg_._94

Glycosphingolipid biosynthesis - ganglio series
1. CMP-N-acetylneuraminate:alpha-N-acetylneuraminyl-2,3-beta-D-galactoside alpha-2,8-N-acetylneuraminyltransferase (rxn06735_c), EC 2.4.99.8
   CMP-N-acetylneuraminate + GM3 <=> CMP + H+ + GD3  (cytosol)
   Genes: 1613_._156_._peg_._1021

L-methionine salvage from L-homocysteine
1. S-methylmethionine homocysteine transmethylase (rxn08703_c), EC 2.1.1.10
   Homocysteine + S-Methyl-L-methionine <=> 2 L-Methionine + H+  (cytosol)
   Genes: 1613_._156_._peg_._598

Zeatin biosynthesis
1. 2-Isopentenyl-diphosphate:ATP delta2-isopentenyltransferase (rxn07841_c), EC 2.5.1.-, 2.5.1.112
   ATP + DMAPP <=> PPi + H+ + Isopentenyl-ATP  (cytosol)
   Genes: 1613_._156_._peg_._930
2. 2-Isopentenyl-diphosphate:ADP delta2-isopentenyltransferase (rxn07842_c), EC 2.5.1.-, 2.5.1.112
   ADP + DMAPP <=> PPi + H+ + Isopentenyl-ADP  (cytosol)
   Genes: 1613_._156_._peg_._930

L-lysine biosynthesis V
1. rxn04658 (rxn04658_c), EC 1.2.1.-
   NADPH + H+ + N2-Acetyl-L-aminoadipyl-delta-phosphate => NADP + Phosphate + N2-Acetyl-L-aminoadipate semialdehyde  (cytosol)
   Genes: 1613_._156_._peg_._568

Sesquiterpenoid and triterpenoid biosynthesis
1. (2E,6E)-farnesyl-diphosphate lyase [(3E,6E)-alpha-farnesene-forming] (rxn14294_c), EC 4.2.3.46
   Farnesyldiphosphate <=> PPi + H+ + alpha-Farnesene  (cytosol)
   Genes: 1613_._156_._peg_._7 or 1613_._156_._peg_._8 or 1613_._156_._peg_._9

superpathway of cytosolic glycolysis (plants), pyruvate dehydrogenase and TCA cycle
1. 2-Oxoglutarate dehydrogenase complex (rxn08094_c), EC 1.2.1.M9, 1.2.4.2, 1.8.1.4
   NAD + CoA + 2-Oxoglutarate <=> NADH + CO2 + Succinyl-CoA  (cytosol)
   Genes: 1613_._156_._peg_._1549

Drug metabolism - other enzymes
1. 5-fluorouridine monophosphate:diphosphate phospho-alpha-D-ribosyl-transferase (rxn11759_c), EC 2.4.2.10
   PRPP + 5-FU <=> PPi + 5-Fluorouridine monophosphate  (cytosol)
   Genes: 1613_._156_._peg_._889
2. 5'-deoxy-5-fluorocytidine aminohydrolase (rxn11749_c), EC 3.5.4.5
   H2O + H+ + 5'-Deoxy-5-fluorocytidine <=> NH3 + Doxifluridine  (cytosol)
   Genes: 1613_._156_._peg_._1018

Styrene degradation
1. AMID5 (rxn03839_c), EC 3.5.1.4
   H2O + Acrylamide => NH3 + Acrylate  (cytosol)
   Genes: 1613_._156_._peg_._824

C5-Branched dibasic acid metabolism
1. methyloxaloacetate carboxy-lyase (2-oxobutanoate-forming) (rxn00736_c), EC 4.1.1.3
   CO2 + 2-Oxobutyrate <=> H+ + Methyloxaloacetate  (cytosol)
   Genes: 1613_._156_._peg_._690

Tyrosine metabolism
1. 3,4-Dihydroxyphenylethyleneglycol:NAD+ oxidoreductase (rxn03333_c), EC 1.1.1.1
   NAD + 3,4-Dihydroxyphenylethyleneglycol <=> NADH + H+ + 3,4-Dihydroxymandelaldehyde  (cytosol)
   Genes: 1613_._156_._peg_._1429 or 1613_._156_._peg_._1483 or 1613_._156_._peg_._1633 or 1613_._156_._peg_._1685 or 1613_._156_._peg_._94

sedoheptulose bisphosphate bypass
1. ATP:Sedoheptulose 7-phosphate 1-phosphotransferase (rxn01343_c), EC 2.7.1.11
   ATP + Sedoheptulose7-phosphate <=> ADP + H+ + Sedoheptulose 1,7-bisphosphate  (cytosol)
   Genes: 1613_._156_._peg_._1676 or 1613_._156_._peg_._921

Polyketide sugar unit biosynthesis
1. dTDP-4-amino-4,6-dideoxy-D-glucose ammonia-lyase(dTDP-3-oxo-4,6-dideoxy-D-glucose-forming) (rxn14293_c), EC 4.3.1.-
   dTDP-4-amino-4,6-dideoxy-D-glucose <=> NH3 + dTDP-3-oxo-4,6-dideoxy-D-glucose  (cytosol)
   Genes: 1613_._156_._peg_._1793

pentose phosphate pathway (oxidative branch) I
1. D-glucose-6-phosphate:NADP+ 1-oxidoreductase (rxn00604_c), EC 1.1.1.363, 1.1.1.49
   NADP + D-glucose-6-phosphate <=> NADPH + H+ + 6-phospho-D-glucono-1-5-lactone  (cytosol)
   Genes: 1613_._156_._peg_._1346

superpathway of pentose and pentitol degradation
1. D-Arabinonate hydro-lyase (rxn02172_c), EC 4.2.1.5
   D-Arabinonate <=> H2O + 2-Dehydro-3-deoxy-D-xylonate  (cytosol)
   Genes: 1613_._156_._peg_._1553

superpathway of phospholipid biosynthesis I (bacteria)
1. acyl-CoA:sn-glycerol-3-phosphate 1-O-acyltransferase (rxn10204_c), EC 2.3.1.15
   Glycerol-3-phosphate + strcoa => CoA + 1-octadecanoyl-sn-glycerol 3-phosphate  (cytosol)

enterobacterial common antigen biosynthesis
1. UDP-N-acetyl-D-glucosamine:undecaprenyl-phosphate N-acetyl-D-glucosamine phosphotransferase (rxn08040_c), EC 2.7.8.33
   UDP-N-acetylglucosamine + Undecaprenylphosphate => UMP + Undecaprenyl diphospho N-acetyl-glucosamine  (cytosol)

poly(ribitol phosphate) wall teichoic acid biosynthesis I (B. subtilis)
1. UDP-N-acetyl-D-mannosamine:N-acetyl-beta-D-glucosaminyldiphosphoundecaprenol beta-1,4-N-acetylmannosaminyltransferase (rxn03852_c), EC 2.4.1.187
   UDP-N-acetyl-D-mannosamine + Undecaprenyl diphospho N-acetyl-glucosamine => UDP + N-Acetyl-beta-D-mannosaminyl-1,4-N-acetyl-D- glucosaminyldiphosphoundecaprenol  (cytosol)

Sulfur metabolism
1. hydrogen-sulfide:NADP+ oxidoreductase (rxn00623_c), EC 1.8.1.2, 1.8.2.2
   3 NADPH + 3 H+ + Sulfite => 3 H2O + 3 NADP + H2S  (cytosol)

L-isoleucine degradation I
1. (S)-3-methyl-2-oxopentanoate:NAD+ 2-oxidoreductase (CoA-methylbutanoylating) (rxn02269_c), EC 1.2.1.-, 1.2.1.25
   NAD + CoA + 3MOP => NADH + CO2 + 2-Methylbutyryl-CoA  (cytosol)

L-leucine degradation I
1. 4-methyl-2-oxopentanoate:NAD+ oxidoreductase (CoA-mehtylpropanoylating) (rxn01207_c), EC 1.2.1.25
   NAD + CoA + 4MOP => NADH + CO2 + Isovaleryl-CoA  (cytosol)